Glycolysis / Gluconeogenesis in Anaerotruncus sp. G3(2012)
Subsystem of 1235835.0 (lanl/friendlyNets), a genome-scale metabolic model of Anaerotruncus sp. G3(2012). It holds 12 reactions and 21 genes.
The model file names no subsystems; reactions are grouped by the subsystem or pathway that their identifiers have in BiGG, VMH, KEGG or MetaCyc, so a group may be only a fragment of its pathway.

reaction | equation | compartment | EC | gene rule | PMID
D-Glyceraldehyde-3-phosphate:NAD+ oxidoreductase(phosphorylating) | Glyceraldehyde3-phosphate + NAD + Phosphate <=> 1,3-Bisphospho-D-glycerate + NADH + H+ | cytosol | 1.2.1.12, 1.2.1.59 | EOS62939.1 | -
ATP:3-phospho-D-glycerate 1-phosphotransferase | 3-Phosphoglycerate + ATP <=> ADP + 1,3-Bisphospho-D-glycerate | cytosol | 2.7.2.3 | EOS59807.1 | -
GTP:oxaloacetate carboxy-lyase (adding GTP;phosphoenolpyruvate-forming) | Oxaloacetate + GTP => CO2 + GDP + Phosphoenolpyruvate | cytosol | 4.1.1.32 | EOS65550.1 | -
beta-D-Glucose 6-phosphate ketol-isomerase | beta-D-Glucose 6-phosphate <=> D-fructose-6-phosphate | cytosol | 5.3.1.9 | EOS58765.1 or EOS64744.1 | -
(S)-Lactate:NAD+ oxidoreductase | NAD + L-Lactate <=> NADH + Pyruvate + H+ | cytosol | 1.1.1.27 | EOS59177.1 or EOS57457.1 | -
ATP:pyruvate 2-O-phosphotransferase | ATP + Pyruvate => ADP + Phosphoenolpyruvate + H+ | cytosol | 2.7.1.40 | EOS55223.1 or EOS59151.1 | -
pyruvate:thiamin diphosphate acetaldehydetransferase (decarboxylating) | Pyruvate + TPP + H+ => 2-Hydroxyethyl-ThPP + CO2 | cytosol | 1.2.4.1, 2.2.1.6, 4.1.1.1 | EOS63170.1 and EOS63169.1 | -
D-glyceraldehyde-3-phosphate aldose-ketose-isomerase | Glyceraldehyde3-phosphate <=> Glycerone-phosphate | cytosol | 5.3.1.1 | EOS63174.1 or EOS59808.1 | -
2-Phospho-D-glycerate 2,3-phosphomutase | 2-Phospho-D-glycerate <=> 3-Phosphoglycerate | cytosol | 5.4.2.1, 5.4.2.11, 5.4.2.12 | EOS59809.1 | -
Ethanol:NAD+ oxidoreductase | Ethanol + NAD <=> NADH + H+ + Acetaldehyde | cytosol | 1.1.1.1, 1.1.1.71 | EOS65080.1 or EOS56748.1 or EOS62923.1 | -
Acetate:CoA ligase (AMP-forming) | ATP + CoA + Acetate => PPi + AMP + Acetyl-CoA + H+ | cytosol | 6.2.1.1 | EOS56363.1 or EOS65635.1 | -
D-glucose 1-epimerase | D-Glucose <=> beta-D-Glucose | cytosol | 5.1.3.3 | EOS57409.1 or EOS62736.1 | -